Path2Models BMID000000141596: Limonene and pinene degradation
Organism: Conexibacter woesei (strain DSM 14684 / JCM 11494 / NBRC 100937 / ID131577)
5 reactions and 10 genes.
The model assigns no subsystems; reactions are grouped by the KEGG pathway of their KEGG reaction, so a group may be only a fragment of its pathway. Arrows are two-way because the pipeline did not curate directions.

1. alpha-Pinene dehydrogenase (MNXR60106_i), EC 1.14.-.-
   H2O + Myrtenol + an oxidized electron acceptor <-> AH2 + dioxygen + alpha-pinene  (intracellular)
   Genes: Cwoe_0355

2. alpha-Pinene monooxygenase (MNXR60109_i), EC 1.14.-.-
   H2O + pinocarveol <-> 2 H(+) + dioxygen + alpha-pinene + 2 e(-)  (intracellular)
   Genes: Cwoe_0355

3. Aldehyde:NAD+ oxidoreductase (MNXR4546_i), EC 1.2.1.3
   H2O + perillyl aldehyde + NAD(+) <-> 2 H(+) + NADH(2-) + perillate  (intracellular)
   Genes: Cwoe_2249 or Cwoe_2635

4. trans-2-Methyl-5-isopropylhexa-2,5-dienoyl-CoA hydro-lyase (MNXR4971_i), EC 4.2.1.17
   3-Hydroxy-2,6-dimethyl-5-methylene-heptanoyl-CoA <-> trans-2-Methyl-5-isopropylhexa-2,5-dienoyl-CoA + H2O  (intracellular)
   Genes: Cwoe_1505 or Cwoe_2349 or Cwoe_2352 or Cwoe_2696 or Cwoe_2706 or Cwoe_3837 or Cwoe_4725

5. cis-2-Methyl-5-isopropylhexa-2,5-dienoyl-CoA hydro-lyase (MNXR1023_i), EC 4.2.1.17
   3-Hydroxy-2,6-dimethyl-5-methylene-heptanoyl-CoA <-> cis-2-Methyl-5-isopropylhexa-2,5-dienoyl-CoA + H2O  (intracellular)
   Genes: Cwoe_1505 or Cwoe_2349 or Cwoe_2352 or Cwoe_2696 or Cwoe_2706 or Cwoe_3837 or Cwoe_4725